Model Exported from COBRA Toolbox (hongzhonglu/yeast_GEM_multi_omics_analysis): Pentose phosphate pathway
Organism: Saccharomyces cerevisiae S288C
15 reactions and 20 genes.

- 2-deoxy-D-ribose + ATP → 2-deoxy-D-ribose 5-phosphate + ADP + H+ in the cytoplasm. deoxyribokinase, encoded by RBK1.
- D-glucose 6-phosphate ⇌ D-glucose 1-phosphate in the cytoplasm. phosphoglucomutase, encoded by PGM2 or PGM1.
- alpha-D-ribose 1-phosphate(2-) ⇌ ribose-5-phosphate in the cytoplasm. phosphopentomutase, encoded by PGM1 or PGM2 or PRM15.
- ATP + ribose-5-phosphate → AMP + H+ + PRPP in the cytoplasm. phosphoribosylpyrophosphate synthetase, encoded by (PRS1 and PRS2) or (PRS1 and PRS3) or (PRS1 and PRS4) or (PRS2 and PRS5) or (PRS4 and PRS5).
- D-ribulose 5-phosphate ⇌ ribose-5-phosphate in the cytoplasm. ribose-5-phosphate isomerase, encoded by RKI1.
- D-xylulose 5-phosphate + ribose-5-phosphate ⇌ glyceraldehyde 3-phosphate + sedoheptulose 7-phosphate in the cytoplasm. transketolase 1, encoded by TKL2 or TKL1.
- glyceraldehyde 3-phosphate + sedoheptulose 7-phosphate ⇌ D-erythrose 4-phosphate + D-fructose 6-phosphate in the cytoplasm. transaldolase, encoded by NQM1 or TAL1.
- D-erythrose 4-phosphate + D-xylulose 5-phosphate ⇌ D-fructose 6-phosphate + glyceraldehyde 3-phosphate in the cytoplasm. transketolase 2, encoded by TKL2 or TKL1.
- ATP + D-ribose → ADP + H+ + ribose-5-phosphate in the cytoplasm. ribokinase, encoded by RBK1. KEGG ID curated (PR #220)
- H+ + NADPH + 5-dehydro-D-gluconate → NADP(+) + D-gluconate in the cytoplasm. D-Gluconate:NADP+ 5-oxidoreductase, no gene assigned.
- D-glucose 6-phosphate + NADP(+) → 6-O-phosphono-D-glucono-1,5-lactone + H+ + NADPH in the cytoplasm. glucose 6-phosphate dehydrogenase, encoded by ZWF1.
- 6-O-phosphono-D-glucono-1,5-lactone + H2O → 6-phospho-D-gluconate + H+ in the cytoplasm. 6-phosphogluconolactonase, encoded by SOL4 or SOL3.
- 6-phospho-D-gluconate + NADP(+) → carbon dioxide + D-ribulose 5-phosphate + NADPH in the cytoplasm. phosphogluconate dehydrogenase, encoded by GND2 or GND1.
- D-ribulose 5-phosphate ⇌ D-xylulose 5-phosphate in the cytoplasm. ribulose 5-phosphate 3-epimerase, encoded by RPE1.
- 6-phospho-D-gluconate + H2O → phosphate + D-gluconate in the cytoplasm. 6-phosphogluconate phosphatase, no gene assigned. metabolites observed in metabolomics data (PR #156) | model.S(610,3928) curated (PR #222)